# Glycolysis / Gluconeogenesis - Synechococcus sp. SynAce01
KEGG pathway syny00010
Organism: Synechococcus sp. SynAce01 (Prokaryotes > Bacteria > Cyanobacteriota > Synechococcus)
Genes are placed on KEGG's reference pathway by orthology. The organism may not use every step.
Class: Metabolism > Carbohydrate metabolism

Glycolysis is the process of converting glucose into pyruvate and generating small amounts of ATP (energy) and NADH (reducing power). It is a central pathway that produces important precursor metabolites: six-carbon compounds of glucose-6P and fructose-6P and three-carbon compounds of glycerone-P, glyceraldehyde-3P, glycerate-3P, phosphoenolpyruvate, and pyruvate. Acetyl-CoA, another important precursor metabolite, is produced by oxidative decarboxylation of pyruvate. When the enzyme genes of this pathway are examined in completely sequenced genomes, the reaction steps of three-carbon compounds from glycerone-P to pyruvate form a conserved core module, which is found in almost all organisms and which sometimes contains operon structures in bacterial genomes. Gluconeogenesis is a synthesis pathway of glucose from noncarbohydrate precursors. It is essentially a reversal of glycolysis with minor variations of alternative paths.

## Glycolysis, core module involving three-carbon compounds (module M00002, complete in this genome)
(1) Glycerone phosphate <=> D-Glyceraldehyde 3-phosphate. D-Glyceraldehyde 3-phosphate <=> Glycerone phosphate (R01015, EC 5.3.1.1). Catalysed by triosephosphate isomerase (TIM): BM449_02500.
(2) D-Glyceraldehyde 3-phosphate <=> 3-Phospho-D-glyceroyl phosphate. D-Glyceraldehyde 3-phosphate + Orthophosphate + NAD+ <=> 3-Phospho-D-glyceroyl phosphate + NADH + H+ (R01061, EC 1.2.1.12, 1.2.1.59). Catalysed by glyceraldehyde 3-phosphate dehydrogenase (phosphorylating): BM449_02200; glyceraldehyde-3-phosphate dehydrogenase (NAD(P)+) (phosphorylating): BM449_07525. Alternatively: D-Glyceraldehyde 3-phosphate + Orthophosphate + NADP+ <=> 3-Phospho-D-glyceroyl phosphate + NADPH + H+ (R01063, EC 1.2.1.59). Catalysed by glyceraldehyde-3-phosphate dehydrogenase (NAD(P)+) (phosphorylating): BM449_07525.
(3) 3-Phospho-D-glyceroyl phosphate <=> 3-Phospho-D-glycerate. ATP + 3-Phospho-D-glycerate <=> ADP + 3-Phospho-D-glyceroyl phosphate (R01512, EC 2.7.2.3). Catalysed by phosphoglycerate kinase: BM449_06245.
(4) 3-Phospho-D-glycerate <=> 2-Phospho-D-glycerate. 2-Phospho-D-glycerate <=> 3-Phospho-D-glycerate (R01518, EC 5.4.2.12). Catalysed by 2,3-bisphosphoglycerate-independent phosphoglycerate mutase: BM449_10250.
(5) 2-Phospho-D-glycerate <=> Phosphoenolpyruvate. 2-Phospho-D-glycerate <=> Phosphoenolpyruvate + H2O (R00658, EC 4.2.1.11). Catalysed by enolase 1/2/3: BM449_06135.
(6) Phosphoenolpyruvate => Pyruvate. ATP + Pyruvate <=> ADP + Phosphoenolpyruvate (R00200, EC 2.7.1.40). Catalysed by pyruvate kinase: BM449_12450.

## Pyruvate oxidation, pyruvate => acetyl-CoA (module M00307, complete in this genome)
(1) Pyruvate + Thiamin diphosphate => 2-(alpha-Hydroxyethyl)thiamine diphosphate. Pyruvate + Thiamin diphosphate <=> 2-(alpha-Hydroxyethyl)thiamine diphosphate + CO2 (R00014, EC 1.2.4.1). Catalysed by pyruvate dehydrogenase E1 component subunit alpha: BM449_11715; pyruvate dehydrogenase E1 component subunit beta: BM449_10795.
(2) 2-(alpha-Hydroxyethyl)thiamine diphosphate + Enzyme N6-(lipoyl)lysine <=> [Dihydrolipoyllysine-residue acetyltransferase] S-acetyldihydrolipoyllysine + Thiamin diphosphate (R03270, EC 1.2.4.1). Catalysed by pyruvate dehydrogenase E1 component subunit alpha: BM449_11715; pyruvate dehydrogenase E1 component subunit beta: BM449_10795.
(3) [Dihydrolipoyllysine-residue acetyltransferase] S-acetyldihydrolipoyllysine <=> Acetyl-CoA + Enzyme N6-(dihydrolipoyl)lysine. Acetyl-CoA + Enzyme N6-(dihydrolipoyl)lysine <=> CoA + [Dihydrolipoyllysine-residue acetyltransferase] S-acetyldihydrolipoyllysine (R02569, EC 2.3.1.12). Catalysed by pyruvate dehydrogenase E2 component (dihydrolipoyllysine-residue acetyltransferase): BM449_09945.
* Alternative to steps 1-3: Pyruvate => Acetyl-CoA. Pyruvate + CoA + NAD+ <=> Acetyl-CoA + CO2 + NADH + H+ (R00209, EC 1.2.1.104). Catalysed by pyruvate dehydrogenase E1 component subunit alpha: BM449_11715; pyruvate dehydrogenase E1 component subunit beta: BM449_10795; dihydrolipoyl dehydrogenase: BM449_02810; pyruvate dehydrogenase E2 component (dihydrolipoyllysine-residue acetyltransferase): BM449_09945. Alternatively: 2 Reduced ferredoxin + Acetyl-CoA + CO2 + 2 H+ <=> 2 Oxidized ferredoxin + Pyruvate + CoA (R01196, EC 1.2.7.1). Catalysed by pyruvate-ferredoxin/flavodoxin oxidoreductase: BM449_12050. Alternatively: Pyruvate + CoA + Oxidized flavodoxin <=> Acetyl-CoA + CO2 + Reduced flavodoxin (R10866, EC 1.2.8.1). Catalysed by pyruvate-ferredoxin/flavodoxin oxidoreductase: BM449_12050.
(4) Enzyme N6-(dihydrolipoyl)lysine <=> Enzyme N6-(lipoyl)lysine. Enzyme N6-(dihydrolipoyl)lysine + NAD+ <=> Enzyme N6-(lipoyl)lysine + NADH + H+ (R07618, EC 1.8.1.4). Catalysed by dihydrolipoyl dehydrogenase: BM449_02810.

## Glycolysis (Embden-Meyerhof pathway), glucose => pyruvate (module M00001, partly present)
(1) alpha-D-Glucose => alpha-D-Glucose 6-phosphate. ATP + alpha-D-Glucose <=> ADP + alpha-D-Glucose 6-phosphate (R01786, EC 2.7.1.2). Catalysed by glucokinase: BM449_13030; glucokinase: BM449_13065.
(2) alpha-D-Glucose 6-phosphate <=> D-Fructose 6-phosphate (R13199, EC 5.3.1.9). Catalysed by glucose-6-phosphate isomerase: pgi (BM449_12635).
(3) D-Fructose 6-phosphate => D-Fructose 1,6-bisphosphate. Reaction R00756 or R05805. No gene is listed for this step.
(4) D-Fructose 1,6-bisphosphate <=> Glycerone phosphate + D-Glyceraldehyde 3-phosphate (R01068, EC 4.1.2.13). Catalysed by fructose-bisphosphate aldolase, class I: BM449_01620; fructose-bisphosphate aldolase, class II: BM449_01815.
(5) Glycerone phosphate <=> D-Glyceraldehyde 3-phosphate. Reaction R01015 (BM449_02500), as in step 1 of module M00002.
(6) D-Glyceraldehyde 3-phosphate <=> 3-Phospho-D-glyceroyl phosphate. Reaction R01061 (BM449_02200, BM449_07525), as in step 2 of module M00002. Alternatively: Reaction R01063 (BM449_07525), as in step 2 of module M00002.
(7) 3-Phospho-D-glyceroyl phosphate <=> 3-Phospho-D-glycerate. Reaction R01512 (BM449_06245), as in step 3 of module M00002.
(8) 3-Phospho-D-glycerate <=> 2-Phospho-D-glycerate. Reaction R01518 (BM449_10250), as in step 4 of module M00002.
(9) 2-Phospho-D-glycerate <=> Phosphoenolpyruvate. Reaction R00658 (BM449_06135), as in step 5 of module M00002.
(10) Phosphoenolpyruvate => Pyruvate. Reaction R00200 (BM449_12450), as in step 6 of module M00002.

## Further reactions
* D-Fructose 1,6-bisphosphate => D-Fructose 6-phosphate. D-Fructose 1,6-bisphosphate + H2O <=> D-Fructose 6-phosphate + Orthophosphate (R00762, EC 3.1.3.11). Catalysed by fructose-1,6-bisphosphatase II / sedoheptulose-1,7-bisphosphatase: BM449_11030.
* beta-D-Glucose => beta-D-Glucose 6-phosphate. ATP + beta-D-Glucose <=> ADP + beta-D-Glucose 6-phosphate (R01600, EC 2.7.1.2). Catalysed by glucokinase: BM449_13030; glucokinase: BM449_13065.
* alpha-D-Glucose 6-phosphate <=> beta-D-Glucose 6-phosphate (R02739, EC 5.3.1.9). Catalysed by glucose-6-phosphate isomerase: pgi.
* alpha-D-Glucose 6-phosphate <=> beta-D-Fructose 6-phosphate (R02740, EC 5.3.1.9). Catalysed by glucose-6-phosphate isomerase: pgi.
* Pyruvate <=> Phosphoenolpyruvate. ATP + Pyruvate + H2O <=> AMP + Phosphoenolpyruvate + Orthophosphate (R00199, EC 2.7.9.2). Catalysed by pyruvate, water dikinase: BM449_11960.
* Acetate => Acetyl-CoA. ATP + Acetate + CoA <=> AMP + Diphosphate + Acetyl-CoA (R00235, EC 6.2.1.1). Catalysed by acetyl-CoA synthetase: BM449_10525.
* Acetaldehyde <=> Acetate. Acetaldehyde + NAD+ + H2O <=> Acetate + NADH + H+ (R00710, EC 1.2.1.3). Catalysed by aldehyde dehydrogenase (NAD+): BM449_03965.
* Ethanol <=> Acetaldehyde. Ethanol + NADP+ <=> Acetaldehyde + NADPH + H+ (R00746, EC 1.1.1.2). Catalysed by alcohol/geraniol dehydrogenase (NADP+): BM449_13200.
* Ethanol <=> Acetaldehyde. Ethanol + NAD+ <=> Acetaldehyde + NADH + H+ (R00754, EC 1.1.1.1). Catalysed by S-(hydroxymethyl)glutathione dehydrogenase / alcohol dehydrogenase: BM449_12640.
* D-Glucose 1-phosphate <=> alpha-D-Glucose 6-phosphate (R00959, EC 5.4.2.2). Catalysed by phosphoglucomutase: BM449_09365.

## Compounds on the reference map, across all species
Pyruvate; Acetyl-CoA; D-Glucose; Acetate; Oxaloacetate; Thiamin diphosphate; Phosphoenolpyruvate; Acetaldehyde; D-Fructose 6-phosphate; D-Glucose 1-phosphate; Glycerone phosphate; D-Glyceraldehyde 3-phosphate; (S)-Lactate; 3-Phospho-D-glycerate; beta-D-Glucose; 3-Phospho-D-glyceroyl phosphate; alpha-D-Glucose; D-Fructose 1,6-bisphosphate; Ethanol; 2-Phospho-D-glycerate; alpha-D-Glucose 6-phosphate; 2,3-Bisphospho-D-glycerate; beta-D-Glucose 6-phosphate; Salicin; 2-(alpha-Hydroxyethyl)thiamine diphosphate; Arbutin; Arbutin 6-phosphate; Salicin 6-phosphate; Enzyme N6-(lipoyl)lysine; Enzyme N6-(dihydrolipoyl)lysine; [Dihydrolipoyllysine-residue acetyltransferase] S-acetyldihydrolipoyllysine

## Modules complete in this genome
* Glycolysis, core module involving three-carbon compounds (M00002)
* Pyruvate oxidation, pyruvate => acetyl-CoA (M00307)

## Related pathways
* Citrate cycle (TCA cycle); Pentose phosphate pathway; Starch and sucrose metabolism; Pyruvate metabolism; Propanoate metabolism; Carbon fixation by Calvin cycle
